Fructose and mannose metabolism in Lactobacillus gasseri ATCC 33323 = JCM 1131
Subsystem of Lactobacillus gasseri ATCC 33323 (Tjmoutinho/Lactobacillus), a genome-scale metabolic model of Lactobacillus gasseri ATCC 33323 = JCM 1131. It holds 6 reactions and 7 genes.
The model file names no subsystems; reactions are grouped by the subsystem or pathway that their identifiers have in BiGG, VMH, KEGG or MetaCyc, so a group may be only a fragment of its pathway.

1. ATP:6-deoxy-L-galactose 1-phosphotransferase, EC 2.7.1.52
   ATP + L-Fucose <-> ADP + H+ + L-Fucose 1-phosphate  (cytosol)
   Genes: 324831_._13_._peg_._1654

2. ATP:D-fructose 1-phosphotransferase, EC 2.7.1.3
   ATP + D-Fructose <-> ADP + H+ + D-fructose-1-phosphate  (cytosol)
   Genes: 324831_._13_._peg_._1601

3. ATP:D-fructose-1-phosphate 6-phosphotransferase, EC 2.7.1.56
   ATP + D-fructose-1-phosphate <-> ADP + H+ + D-fructose-1,6-bisphosphate  (cytosol)
   Genes: (324831_._13_._peg_._147 and 324831_._13_._peg_._1654) or 324831_._13_._peg_._1311

4. D-Fructose 1-phosphate D-glyceraldehyde-3-phosphate-lyase, EC 4.1.2.13
   D-fructose-1-phosphate <-> Glycerone-phosphate + D-Glyceraldehyde  (cytosol)
   Genes: 324831_._13_._peg_._454

5. L-Rhamnulose-1-phosphate lactaldehyde-lyase, EC 4.1.2.19
   L-Rhamnulose 1-phosphate <-> Glycerone-phosphate + L-Lactaldehyde  (cytosol)
   Genes: 324831_._13_._peg_._550

6. ATP:D-glyceraldehyde 3-phosphotransferase, EC 2.7.1.28
   ATP + D-Glyceraldehyde <-> ADP + H+ + Glyceraldehyde3-phosphate  (cytosol)
   Genes: 324831_._13_._peg_._342